Seed224308_1_SEED_model: B. subtilis (wbryant/incognito), a genome-scale metabolic model of an organism or community that the file does not name: subsystems with one or two reactions
The model file names no subsystems; reactions are grouped by the subsystem or pathway that their identifiers have in BiGG, VMH, KEGG or MetaCyc, so a group may be only a fragment of its pathway.

glycerol degradation V
- Phosphoenolpyruvate + Glycerone ⇌ Pyruvate + Glycerone-phosphate in the cytosol. Phosphoenolpyruvate:glycerone phosphotransferase (EC 2.7.1.121), encoded by Bsu1392 and Bsu1393.

Tropane, piperidine and pyridine alkaloid biosynthesis
- 2-Aminoadipate 6-semialdehyde → delta1-Piperideine-6-L-carboxylate + H+ + H2O in the cytosol. 2-Aminoadipate 6-semialdehyde (EC 1.4.1.18), encoded by 0000000.0.peg.0.

aminopropanol phosphate biosynthesis II
- L-2-Amino-acetoacetate + H+ → Aminoacetone + CO2 in the cytosol. L-2-amino-3-oxobutanoate decarboxylation (spontaneous), encoded by 0000000.0.peg.0.

Styrene degradation
- H2O + Acrylamide → NH3 + Acrylate in the cytosol. AMID5 (EC 3.5.1.4), encoded by Bsu1359.

superpathway of phospholipid biosynthesis I (bacteria)
- Glycerol-3-phosphate + strcoa → 1-octadecanoyl-sn-glycerol 3-phosphate + CoA in the cytosol. stearoyl-glycerol-3-phosphate O-acyltransferase (EC 2.3.1.15), encoded by Bsu1590 and Bsu1807.

acetoin degradation
- NAD + CoA + ACTN ⇌ H+ + NADH + Acetaldehyde + Acetyl-CoA in the cytosol. Acetoin dehydrogenase (EC 2.3.1.190), encoded by Bsu0806 and Bsu0807 and Bsu0808 and Bsu0809.

(aminomethyl)phosphonate degradation
- H2O + PPi → 2 H+ + 2 Phosphate in the cytosol. Pyrophosphate phosphohydrolase (EC 3.6.1.1), encoded by Bsu3494 or Bsu4052.

pyruvate fermentation to hexanol (engineered)
- H+ + NADH + (2E)-Hexenoyl-CoA → NAD + Hexanoyl-CoA in the cytosol. acyl-CoA dehydrogenase (hexanoyl-CoA) (EC 1.3.99.3), encoded by Bsu3278 or Bsu3715 or Bsu0452.

Carbon fixation pathways in prokaryotes
- Succinate + FAD ⇌ FADH2 + Fumarate in the cytosol. Succinate:(acceptor) oxidoreductase (EC 1.3.99.1), encoded by Bsu2839 and Bsu2840 and Bsu2841.

Glutathione metabolism
- GSH + H2O ⇌ L-Glutamate + Cys-Gly in the cytosol. glutathione hydralase (periplasmic) (EC 3.4.11.4), encoded by Bsu1841 or Bsu3608.
- H2O + Cys-Gly ⇌ L-Cysteine + Glycine in the cytosol. membrane alanyl aminopeptidase (EC 3.4.13.3), encoded by Bsu0138 or Bsu2444 or Bsu3202 or Bsu0769.

rubber biosynthesis
- Isopentenyldiphosphate + Farnesyldiphosphate → PPi + trans,trans,cis-Geranylgeranyl diphosphate in the cytosol. Farnesyl diphosphate:Isopentenyl diphosphate farnesyl transferase (EC 2.5.1.-), encoded by Bsu1654.

glycerol degradation I
- Glycerol [cytosol] ⇌ Glycerol [extracellular space]. glycerol transport in/out via diffusion reversible, encoded by Bsu0928.

ophiobolin F biosynthesis
- Isopentenyldiphosphate + Geranylgeranyl diphosphate → pendp + PPi in the cytosol. GGTT (EC 2.5.1.81), encoded by Bsu2273 and Bsu2275.

enterobacterial common antigen biosynthesis
- UDP-N-acetylglucosamine + Undecaprenylphosphate ⇌ UMP + Undecaprenyl diphospho N-acetyl-glucosamine in the cytosol. UDP-N-acetylglucosamine undecaprenylphosphate N-acetylglucosamine-phosphate transferase (EC 2.7.8.33), encoded by Bsu3550.

aerobic respiration I (cytochrome c)
- Succinate + Ubiquinone-8 ⇌ Ubiquinol-8 + Fumarate in the cytosol. succinate dehydrogenase (irreversible) (EC 1.3.99.1), encoded by Bsu2839 and Bsu2840 and Bsu2841.
- H+ + Ubiquinone-8 + NADH → Ubiquinol-8 + NAD in the cytosol. NADH dehydrogenase (ubiquinone-8 ) (EC 1.6.5.3), encoded by Bsu1230 or Bsu0183 or Bsu3207 or Bsu3217.

1,3-propanediol biosynthesis (engineered)
- D-Glucose [extracellular space] + H+ [extracellular space] ⇌ D-Glucose [cytosol] + H+ [cytosol]. D-glucose transport in via proton symport, encoded by Bsu1052.

Tyrosine metabolism
- H+ + NADH + 3-Hydroxyphenylacetate + O2 → H2O + Homoprotocatechuate + NAD in the cytosol. 3-Hydroxyphenylacetate,NADH:oxygen oxidoreductase (3-hydroxylating) (EC 1.14.13.3), encoded by Bsu1861.
- H+ + NADH + 4-Hydroxyphenylacetate + O2 → H2O + Homoprotocatechuate + NAD in the cytosol. 4-hydroxyphenylacetate,NADH:oxygen oxidoreductase (3-hydroxylating) (EC 1.14.13.3), encoded by Bsu1861.

Dioxin degradation
- SALC + 2 H+ + NADH + O2 → NAD + Catechol + H2O + CO2 in the cytosol. salicylate,NADH:oxygen oxidoreductase (1-hydroxylating, (EC 1.14.13.1), encoded by Bsu0723.

Aminobenzoate degradation
- H2O + Benzamide → NH3 + Benzoate in the cytosol. Acylamide aminohydrolase (EC 3.5.1.4), encoded by Bsu1359.
- 4-Nitrophenyl phosphate + H2O → PNP + H+ + Phosphate in the cytosol. 4-Nitrophenyl phosphate phosphohydrolase (EC 3.1.3.41), encoded by Bsu0574 or Bsu0941.

Taurine and hypotaurine metabolism
- H+ + Phosphate + Acetyl-CoA ⇌ Acetylphosphate + CoA in the cytosol. Acetyl-CoA:orthophosphate acetyltransferase (EC 2.3.1.8), encoded by Bsu3763.
- H+ + ATP + Acetate ⇌ Acetylphosphate + ADP in the cytosol. ATP:acetate phosphotransferase (EC 2.7.2.1), encoded by Bsu2943.

glycerol-3-phosphate to cytochrome bo oxidase electron transfer
- Glycerol-3-phosphate + 2-Demethylmenaquinone 8 → 2-Demethylmenaquinol 8 + Glycerone-phosphate in the cytosol. glycerol-3-phosphate dehydrogenase (demethylmenaquinone-8) (EC 1.1.99.5), encoded by Bsu0930.
- Glycerol-3-phosphate + Ubiquinone-8 → Ubiquinol-8 + Glycerone-phosphate in the cytosol. glycerol-3-phosphate dehydrogenase (ubiquinone-8) (EC 1.1.99.5), encoded by Bsu0930.

Benzoate degradation
- (S)-3-Hydroxybutyryl-CoA + NADP ⇌ H+ + Acetoacetyl-CoA + NADPH in the cytosol. (S)-3-Hydroxybutanoyl-CoA:NADP+ oxidoreductase (EC 1.1.1.157), encoded by Bsu2414.
- 2-Hydroxymuconate ⇌ 4-Oxalocrotonate in the cytosol. 4-oxalocrotonate tautomerase (EC 5.3.2.-), encoded by Bsu3751.

superpathway of histidine, purine, and pyrimidine biosynthesis
- Ubiquinone-8 + S-Dihydroorotate → Ubiquinol-8 + Orotate in the cytosol. dihydoorotic acid dehydrogenase (quinone8) (EC 1.3.3.1), encoded by Bsu1555 and Bsu1556.

long-chain fatty acid activation
- H+ + ATP + Myristic acid + CoA → Myristoyl-CoA + AMP + PPi in the cytosol. fatty-acid--CoA ligase (tetradecanoate) (EC 6.2.1.3), encoded by Bsu1027 or Bsu1036 or Bsu1717 or Bsu1825 or Bsu2852 or Bsu0417.
- ocdca + H+ + ATP + CoA → AMP + PPi + strcoa in the cytosol. fatty-acid--CoA ligase (octadecanoate) (EC 6.2.1.3), encoded by Bsu1027 or Bsu1036 or Bsu1717 or Bsu1825 or Bsu2852 or Bsu0417.

L-lysine biosynthesis I
- L-Aspartate4-semialdehyde + Pyruvate → Dihydrodipicolinate + H+ + 2 H2O in the cytosol. L-Aspartate-4-semialdehyde hydro-lyase (adding pyruvate and (EC 4.2.1.52), encoded by Bsu1678.

superpathway of purine nucleotides de novo biosynthesis II
- ATP + GAR + Formate → H+ + Phosphate + ADP + N-Formyl-GAR in the cytosol. glycinamide ribonucleotide transformylase (EC 2.1.2.-), encoded by Bsu0224.

pyruvate to cytochrome bo oxidase electron transfer
- Pyruvate + H2O + Ubiquinone-8 → Ubiquinol-8 + CO2 + Acetate in the cytosol. pyruvate oxidase (EC 1.2.2.2), encoded by Bsu0434.

Carbon fixation in photosynthetic organisms
- Sedoheptulose 1,7-bisphosphate ⇌ D-Erythrose4-phosphate + Glycerone-phosphate in the cytosol. Sedoheptulose 1,7-bisphosphate D-glyceraldehyde-3-phosphate-lyase (EC 4.1.2.13), encoded by Bsu3710.
- Glyceraldehyde3-phosphate + D-fructose-6-phosphate ⇌ D-Erythrose4-phosphate + D-Xylulose5-phosphate in the cytosol. D-Fructose 6-phosphate:D-glyceraldehyde-3-phosphate glycolaldehyde (EC 2.2.1.1), encoded by Bsu1790.

Cyanoamino acid metabolism
- L-3-Cyanoalanine + L-Glutamate ⇌ H2O + gamma-Glutamyl-beta-cyanoalanine in the cytosol. (5-Glutamyl)-peptide:amino-acid 5-glutamyltransferase (EC 2.3.2.2), encoded by Bsu1841 or Bsu3608.

molybdenum cofactor biosynthesis
- Molybdate [extracellular space] + ATP [cytosol] + H2O [cytosol] → Molybdate [cytosol] + H+ [cytosol] + Phosphate [cytosol] + ADP [cytosol]. molybdate transport via ABC system (EC 3.6.3.29, 3.A.1.8.-), encoded by Bsu3334 and Bsu3335 and Bsu3336.

superoxide radicals degradation
- 2 O2- → H2O2 + O2 in the cytosol. Superoxide:superoxide oxidoreductase (EC 1.15.1.1), encoded by Bsu1933 or Bsu1940 or Bsu2499.

pentose phosphate pathway (oxidative branch) I
- NADP + D-glucose-6-phosphate ⇌ H+ + 6-phospho-D-glucono-1-5-lactone + NADPH in the cytosol. D-Glucose-6-phosphate:NADP+ 1-oxoreductase (EC 1.1.1.49), encoded by Bsu2384.

S-adenosyl-L-methionine cycle I
- S-Ribosylhomocysteine ⇌ 4-5-dihydroxy-2-3-pentanedione + Homocysteine in the cytosol. S-(5-deoxy-D-ribos-5-yl)-L-homocysteine homocysteine-lyase (EC 4.4.1.21), encoded by Bsu3062.

arsenic detoxification (mammals)
- Arsenite [cytosol] ⇌ Arsenite [extracellular space]. arsenite transporter via uniport, encoded by Bsu3601 or Bsu0534.

Butirosin and neomycin biosynthesis
- H+ + FMN + NADPH → NADP + FMNH2 in the cytosol. FMNH2:NADP+ oxidoreductase (EC 1.5.1.29), encoded by Bsu0387.

poly(ribitol phosphate) wall teichoic acid biosynthesis I (B. subtilis)
- Undecaprenyl diphospho N-acetyl-glucosamine + UDP-N-acetyl-D-mannosamine ⇌ N-Acetyl-beta-D-mannosaminyl-1,4-N-acetyl-D- glucosaminyldiphosphoundecaprenol + UDP in the cytosol. UDP-N-acetyl-D-mannosamine:N-acetyl-beta-D- (EC 2.4.1.187), encoded by Bsu3573.

sedoheptulose bisphosphate bypass
- Sedoheptulose7-phosphate + ATP ⇌ ADP + Sedoheptulose 1,7-bisphosphate in the cytosol. ATP:Sedoheptulose 7-phosphate 1-phosphotransferase (EC 2.7.1.11), encoded by Bsu2915.

ATP biosynthesis
- 4 H+ [extracellular space] + Phosphate [cytosol] + ADP [cytosol] ⇌ ATP [cytosol] + 3 H+ [cytosol] + H2O [cytosol]. ATP synthase (four protons for one ATP) (EC 3.6.3.14), encoded by Bsu3678 and Bsu3679 and Bsu3680 and Bsu3681 and Bsu3682 and Bsu3683 and Bsu3684 and Bsu3685 and Bsu3686.

Polycyclic aromatic hydrocarbon degradation
- 2 H+ + NADH + 1-Hydroxy-2-naphthoate + O2 → H2O + CO2 + NAD + 1,2-Naphthalenediol in the cytosol. rxn03906 (EC 1.14.13.1), encoded by Bsu0723.

Lipoic acid metabolism
- H+ + ATP + Lipoate ⇌ Lipoyl-AMP + PPi in the cytosol. ATP:lipoate adenylyltransferase (EC 2.7.7.63), encoded by Bsu1025 or Bsu2451 or Bsu3761.

Tryptophan metabolism
- H2O + Indole-3-acetamide → NH3 + Indoleacetate in the cytosol. Indole-3-acetamide amidohydrolase (EC 3.5.1.4), encoded by Bsu1359.